Retinol metabolism in Homo sapiens
Subsystem of model_modified (SysBioChalmers/EnzymeConstrained_humanModels), a genome-scale metabolic model of Homo sapiens. It holds 54 reactions and 38 genes.

1. NADP-Retinol Dehydrogenase (HMR_6632), EC 1.1.1.300
   NADP+ + retinol => H+ + NADPH + retinal  (endoplasmic reticulum)
   Genes: RDH11 or DHRS9 or RDH10 or DHRS3

2. Retinal:NAD+ Oxidoreductase (HMR_6647), EC 1.2.1.36
   H2O + NAD+ + retinal => 2 H+ + NADH + retinoate  (endoplasmic reticulum)
   Genes: ALDH1A1

3. HMR_6658, EC 1.14.14.1
   H+ + NADPH + O2 + retinoate => 18-hydroxy-all-trans-retinoate + H2O + NADP+  (endoplasmic reticulum)
   Genes: CYP2D6 or CYP3A5 or CYP1B1 or CYP2S1 or CYP4F12 or CYP2B6
   Evidence: PMID 12091498, 10823918

4. HMR_6660
   9-cis-retinoate <=> retinoate  (endoplasmic reticulum)
   Evidence: PMID 9647871

5. HMR_6674, EC 1.2.1.36
   13-cis-retinal + H2O + NAD+ <=> 2 H+ + NADH + retinoate  (endoplasmic reticulum)
   Genes: ALDH1A1
   Evidence: PMID 10559215

6. HMR_6701, EC 1.14.-.-
   H+ + NADPH + O2 + retinoate => 4-hydroxy-all-trans-retinoate + H2O + NADP+  (endoplasmic reticulum)
   Genes: CYP26A1

7. HMR_6703, EC 1.14.-.-
   4-hydroxy-all-trans-retinoate + NADPH + O2 => 4-oxo-all-trans-retinoate + H+ + H2O + NADP+  (endoplasmic reticulum)
   Genes: CYP26B1

8. HMR_8713, EC 2.4.1.17
   retinoate + UDP-glucuronate => retinoyl-glucuronide + UDP  (endoplasmic reticulum)
   Genes: UGT1A1 or UGT1A10

9. HMR_6649, EC 1.14.14.1
   H+ + NADPH + O2 + retinal => 4-OH-retinal + H2O + NADP+  (endoplasmic reticulum)
   Genes: CYP1A2
   Evidence: PMID 9647871

10. Alcohol Dehydrogenase (HMR_6633), EC 1.1.1.1, 1.1.1.105
   NAD+ + retinol => H+ + NADH + retinal  (endoplasmic reticulum)
   Genes: RDH5 or SDR16C5 or ADH5

11. HMR_6642, EC 1.14.-.-
   H+ + NADPH + O2 + retinol => 4-hydroxyvitamin A1 + H2O + NADP+  (endoplasmic reticulum)
   Genes: CYP26B1
   Evidence: PMID 9581846

12. HMR_6644, EC 1.1.1.105
   9-cis-retinal + H+ + NADH <=> 9-cis-retinol + NAD+  (cytosol)
   Genes: RDH5 or DHRS4 or SDR16C5 or DHRS4L2 or RBP3

13. HMR_6652, EC 1.2.1.36
   9-cis-retinal + H2O + NAD+ <=> 9-cis-retinoate + 2 H+ + NADH  (endoplasmic reticulum)
   Genes: ALDH1A1
   Evidence: PMID 11007799, 11279029, 10559215

14. HMR_6665, EC 1.14.-.-
   9-cis-retinoate + NADPH + O2 => 4-oxo-9-cis-retinoate + H+ + H2O + NADP+  (endoplasmic reticulum)
   Genes: CYP26B1
   Evidence: PMID 12091498, 10823918

15. HMR_6669, EC 2.4.1.17
   4-oxo-9-cis-retinoate + UDP-glucuronate => 4-oxo-9-cis-retinoyl-beta-glucuronide + UDP  (endoplasmic reticulum)
   Genes: UGT1A6 or UGT1A1 or UGT1A10 or UGT1A4
   Evidence: PMID 8295481

16. HMR_6654, EC 1.14.14.1
   9-cis-retinal + H+ + NADPH + O2 => 4-OH-9-cis-retinal + H2O + NADP+  (endoplasmic reticulum)
   Genes: CYP1A2
   Evidence: PMID 9647871

17. HMR_6656, EC 1.14.14.1
   4-OH-9-cis-retinal + NADPH + O2 => 4-oxo-9-cis-retinal + H+ + H2O + NADP+  (endoplasmic reticulum)
   Genes: CYP1A2

18. HMR_6655, EC 1.14.14.1
   4-OH-9-cis-retinal + NADPH + O2 => 4-oxo-9-cis-retinal + H+ + H2O + NADP+  (cytosol)
   Genes: CYP1A2

19. HMR_6659
   9-cis-retinoate <=> retinoate  (cytosol)
   Evidence: PMID 9647871

20. HMR_6657, EC 1.14.14.1
   H+ + NADPH + O2 + retinoate => 18-hydroxy-all-trans-retinoate + H2O + NADP+  (cytosol)
   Genes: CYP2D6 or CYP3A5 or CYP1B1 or CYP2S1 or CYP4F12 or CYP2B6
   Evidence: PMID 12091498, 10823918

21. HMR_6700, EC 1.14.-.-
   H+ + NADPH + O2 + retinoate => 4-hydroxy-all-trans-retinoate + H2O + NADP+  (cytosol)
   Genes: CYP26A1

22. HMR_6702, EC 1.14.-.-
   4-hydroxy-all-trans-retinoate + NADPH + O2 => 4-oxo-all-trans-retinoate + H+ + H2O + NADP+  (cytosol)
   Genes: CYP26B1

23. HMR_8698
   2 H+ + NADPH + retinoate <=> H2O + NADP+ + retinal  (cytosol)

24. HMR_6646, EC 1.2.1.36
   H2O + NAD+ + retinal => 2 H+ + NADH + retinoate  (cytosol)
   Genes: ALDH1A1

25. HMR_6651
   retinal => 11-cis-retinal  (cytosol)
   Genes: RBP2

26. HMR_6638, EC 1.1.1.105
   11-cis-retinal + H+ + NADH <=> 11-cis-retinol + NAD+  (cytosol)
   Genes: RDH5 or DHRS4 or SDR16C5 or DHRS4L2 or RBP3

27. HMR_6639, EC 2.3.1.135, 2.3.1.75
   11-cis-retinol + PC-LD pool => 11-cis-retinyl-palmitate + 1-lysolecithin pool  (cytosol)
   Genes: DGAT2 or DGAT1

28. HMR_6671, EC 2.3.1.75, 2.3.1.76, 2.3.1.135
   11-cis-retinol + palmitoyl-CoA <=> 11-cis-retinyl-palmitate + CoA  (cytosol)
   Genes: DGAT2 or DGAT1

29. HMR_8709, EC 1.1.1.105
   11-cis-retinal + H+ + NADPH <=> 11-cis-retinol + NADP+  (cytosol)
   Genes: RDH5 or DHRS4 or SDR16C5 or DHRS4L2 or RBP3

30. HMR_8711
   11-cis-retinol <=> retinol  (cytosol)

31. HMR_6630, EC 1.1.1.300
   NADP+ + retinol => H+ + NADPH + retinal  (cytosol)
   Genes: RDH11 or DHRS9 or RDH10 or DHRS3

32. HMR 6672 (HMR_6672)
   13-cis-retinal <=> retinal  (cytosol)
   Evidence: PMID 9647871

33. HMR_6690
   APE + H+ + H2O <=> PE-LD pool + retinal  (cytosol)

34. HMR_6691
   A2PE-H2 + H2O <=> APE + H+ + retinal  (cytosol)

35. HMR_8702
   9-cis-retinal <=> retinal  (cytosol)

36. HMR_6631, EC 1.1.1.1, 1.1.1.105
   NAD+ + retinol => H+ + NADH + retinal  (cytosol)
   Genes: RDH5 or SDR16C5 or ADH5

37. HMR_6634, EC 1.14.-.-
   NADPH + O2 + retinol => 4-oxoretinol + H+ + H2O + NADP+  (cytosol)
   Genes: CYP26A1

38. HMR_6635, EC 2.3.1.135, 2.3.1.75
   PC-LD pool + retinol => 1-lysolecithin pool + retinyl-ester  (cytosol)
   Genes: DGAT2 or DGAT1

39. HMR_6636, EC 3.1.1.1, 3.1.1.3
   H2O + retinyl-ester => fatty acid-retinol pool + retinol  (cytosol)
   Genes: PNPLA4 or LIPE or LIPG or AADAC or DAGLA or RBP4 or DAGLB or CES3 or CES2 or PNPLA2 or PNLIPRP2

40. HMR_6641, EC 1.14.-.-
   H+ + NADPH + O2 + retinol => 4-hydroxyvitamin A1 + H2O + NADP+  (cytosol)
   Genes: CYP26B1
   Evidence: PMID 9581846

41. HMR_6664, EC 1.14.-.-
   9-cis-retinoate + NADPH + O2 => 4-oxo-9-cis-retinoate + H+ + H2O + NADP+  (cytosol)
   Genes: CYP26B1
   Evidence: PMID 12091498, 10823918

42. HMR_6668, EC 2.4.1.17
   4-oxo-9-cis-retinoate + UDP-glucuronate <=> 4-oxo-9-cis-retinoyl-beta-glucuronide + UDP  (cytosol)
   Genes: UGT1A6 or UGT1A1 or UGT1A10 or UGT1A4
   Evidence: PMID 8295481

43. HMR_6675, EC 1.2.1.36
   13-cis-retinal + H2O + NAD+ <=> 13-cis-retinoate + 2 H+ + NADH  (cytosol)
   Genes: ALDH1A1
   Evidence: PMID 10559215, 11007799

44. HMR_6679, EC 2.4.1.17
   13-cis-retinoate + UDP-glucuronate => 13-cis-retinoyl-glucuronide + UDP  (cytosol)
   Genes: UGT1A6 or UGT1A1 or UGT1A10 or UGT1A4
   Evidence: PMID 10702251

45. HMR_6687, EC 1.14.-.-
   13-cis-retinoate + H+ + NADPH + O2 => 5,8-epoxy-13-cis-retinoate + H2O + NADP+  (cytosol)
   Genes: CYP26B1
   Evidence: PMID 11221542

46. HMR_6676, EC 1.2.1.36
   13-cis-retinal + H2O + NAD+ <=> 13-cis-retinoate + 2 H+ + NADH  (endoplasmic reticulum)
   Genes: ALDH1A1
   Evidence: PMID 10559215, 11007799

47. HMR_6680, EC 2.4.1.17
   13-cis-retinoate + UDP-glucuronate => 13-cis-retinoyl-beta-D-glucuronide + UDP  (endoplasmic reticulum)
   Genes: UGT1A6 or UGT1A1 or UGT1A10 or UGT1A4
   Evidence: PMID 10702251

48. HMR_6682, EC 1.14.-.-
   13-cis-retinoate + H+ + NADPH + O2 => 4-oxo-13-cis-retinoate + H2O + NADP+  (endoplasmic reticulum)
   Genes: CYP26B1
   Evidence: PMID 12091498, 10823918

49. HMR_8717, EC 2.4.1.17
   13-cis-retinoate + UDP-glucuronate => 13-cis-retinoyl-glucuronide + UDP  (endoplasmic reticulum)
   Genes: UGT1A1 or UGT1A10

50. HMR_6677, EC 1.14.-.-
   13-cis-retinal + H+ + NADPH + O2 => 4-OH-13-cis-retinal + H2O + NADP+  (cytosol)
   Genes: CYP26A1
   Evidence: PMID 9647871

51. HMR_6678, EC 1.14.-.-
   13-cis-retinal + H+ + NADPH + O2 => 4-OH-13-cis-retinal + H2O + NADP+  (endoplasmic reticulum)
   Genes: CYP26A1
   Evidence: PMID 9647871

52. HMR_6692
   A2PE-H2 + FAD <=> A2PE + FADH2  (cytosol)

53. HMR_6693
   A2PE + H2O <=> N-retinylidene-N-retinylethanolamine + phosphatidate-LD-PE pool  (cytosol)

54. HMR_8710, EC 1.1.1.315
   13-cis-retinal + H+ + NADH <=> 13-cis-retinol + NAD+  (cytosol)
   Genes: RDH5